Path2Models BMID000000140446: Geraniol degradation
Organism: Anaeromyxobacter sp. (strain Fw109-5)
12 reactions and 7 genes.
The model assigns no subsystems; reactions are grouped by the KEGG pathway of their KEGG reaction, so a group may be only a fragment of its pathway. Arrows are two-way because the pipeline did not curate directions.

reaction | equation | compartment | EC | gene rule | PMID
3-methylcrotonyl-CoA:acetyl-CoA C-acyltransferase | CoA + 5-methyl-3-oxo-4-hexenoyl-CoA <-> acetyl-CoA(4-) + 3-methylbut-2-enoyl-CoA | intracellular | 2.3.1.16 | Anae109_2876 or Anae109_4163 | -
7-methyl-3-oxo-6-octenoyl-CoA:acetyl-CoA C-acyltransferase | CoA + 7-methyl-3-oxooct-6-enoyl-CoA OK <-> acetyl-CoA(4-) + 5-methylhex-4-enoyl-CoA | intracellular | 2.3.1.-, 2.3.1.16 | Anae109_2876 or Anae109_4163 | -
R08092 | FADH2 + (2E)-5-methylhexa-2,4-dienoyl-CoA <-> 5-methylhex-4-enoyl-CoA + FAD | intracellular | 1.3.99.- | Anae109_2419 | -
3-hydroxy-5-methylhex-4-enoyl-CoA hydro-lyase | H2O + (2E)-5-methylhexa-2,4-dienoyl-CoA <-> 3-hydroxy-5-methylhex-4-enoyl-CoA | intracellular | 4.2.1.-, 4.2.1.17 | Anae109_4162 | -
3-hydroxy-5-methylhex-4-enoyl-CoA:NAD+ oxidoreductase | H(+) + NADH(2-) + 5-methyl-3-oxo-4-hexenoyl-CoA <-> 3-hydroxy-5-methylhex-4-enoyl-CoA + NAD(+) | intracellular | 1.1.1.35 | Anae109_4162 | -
R08087 | H2O + (R)-(+)-citronellal + NAD(+) <-> H(+) + H(+) + NADH(2-) + citronellate | intracellular | 1.2.1.- | Anae109_3873 | -
R08096 | H2O + (S)-(-)-citronellal + NAD(+) <-> H(+) + H(+) + NADH(2-) + citronellate | intracellular | 1.2.1.- | Anae109_3873 | -
alcohol dehydrogenase [NAD(P)+] | (R)-(+)-citronellol + NAD(+) <-> H(+) + NADH(2-) + (R)-(+)-citronellal | intracellular | 1.1.1.- | Anae109_3873 | -
R08084 | H(+) + (R)-(+)-citronellal + NADPH <-> NADP(+) + (R)-(+)-citronellol | intracellular | 1.1.1.183 | Anae109_3873 | -
alcohol dehydrogenase [NAD(P)+] | H(+) + NADH(2-) + (S)-(-)-citronellal <-> NAD(+) + (S)-(-)-citronellol | intracellular | 1.1.1.- | Anae109_3873 | -
R08089 | AH2 + Geranoyl-CoA <-> citronellyll-CoA + an oxidized electron acceptor | intracellular | 1.3.99.- | Anae109_1179 | -
3-hydroxy-3-(4-methylpent-3-en-1-yl)glutaryl-CoA acetate-lyase (7-methyl-3-oxooct-6-enoyl-CoA-forming) | 4 H(+) + acetate + 7-methyl-3-oxooct-6-enoyl-CoA OK <-> 4 H(+) + 3-hydroxy-3-(4-methylpent-3-en-1-yl)glutaryl-CoA(5-) | intracellular | 4.1.3.26, 4.1.3.4 | Anae109_2166 | -